Pathway: Flagellar assembly - Hymenobacter sp. DG25A
KEGG pathway hye02040
Organism: Hymenobacter sp. DG25A (Prokaryotes > Bacteria > Bacteroidota > Hymenobacter)
Derived from the reference map by orthology, which does not show that the pathway is active here.
Class: Cellular Processes > Cell motility

Genes:
AM218_06420: RNA polymerase subunit sigma [K03086]
AM218_13405: RNA polymerase subunit sigma-54 [K03092]
